serine synthesis in Arabidopsis thaliana
Subsystem of Arnold2014_fum2_Cold_Loopless_tpt1 (HAHerrmann/FluxSamplingCol0Fum2), a genome-scale metabolic model of Arabidopsis thaliana. It holds 3 reactions and 6 genes.

1. PGA dehydrogenase, EC 1.1.1.95
   NAD+ + 3-Phosphoglycerate => H+, proton + 3-Phosphohydroxypyruvate + NADH  (chloroplast)
   Genes: AT3G19480 or EDA9 [AT4G34200] or PGDH [AT1G17745] Closed in the default model.

2. PSer aminotransferase, EC 2.6.1.52
   3-Phosphohydroxypyruvate + Glutamate => alpha-Ketoglutarate, 2-Oxoglutarate + O-Phosphoserine  (chloroplast)
   Genes: PSAT [AT4G35630] or AT2G17630 Closed in the default model.

3. PSer phosphatase, EC 3.1.3.3
   O-Phosphoserine + H2O, water => Orthophosphate + Serine  (chloroplast)
   Genes: PSP [AT1G18640] Closed in the default model.

Genes: AT3G19480, EDA9, PGDH, PSAT, AT2G17630, PSP